trans, trans-farnesyl diphosphate biosynthesis in Escherichia albertii
Subsystem of Escherichia_albertii_Metacyc (JunGeng/Microbiota-D3), a genome-scale metabolic model of Escherichia albertii. It holds 3 reactions and 2 genes.

- isopentenyl diphosphate <-> dimethylallyl diphosphate in the system. isopentenyl-diphosphate Delta-isomerase;isopentenyl-diphosphate delta-isomerase;isopentenyl diphosphate isomerase;isopentenyl pyrophosphate isomerase;IPP isomerase (EC 5.3.3.2), encoded by idi.
- dimethylallyl diphosphate + isopentenyl diphosphate -> geranyl diphosphate + diphosphate in the system. geranyl pyrophosphate synthase;dimethylallyltransferase;geranylpyrophosphate synthase;geranyl diphosphate synthase;dimethylallyltranstransferase (EC 2.5.1.1), encoded by WP_044712964.1.
- isopentenyl diphosphate + geranyl diphosphate -> (2E,6E)-farnesyl diphosphate + diphosphate in the system. farnesyl diphosphate synthase;omega,E,E-farnesyl diphosphate synthase;farnesyl pyrophosphate synthase (EC 2.5.1.10), encoded by WP_044712964.1.